Pathway: Lipoic acid metabolism - Streptococcus pneumoniae INV104 (serotype 1)
KEGG pathway sni00785
Organism: Streptococcus pneumoniae INV104 (serotype 1) (Prokaryotes > Bacteria > Bacilli > Streptococcus)
Genes are placed on KEGG's reference pathway by orthology. The organism may not use every step.
Class: Metabolism > Metabolism of cofactors and vitamins

[Pyruvate oxidation, pyruvate => acetyl-CoA (module M00307, complete in this genome)]
1. Pyruvate + Thiamin diphosphate => 2-(alpha-Hydroxyethyl)thiamine diphosphate. Pyruvate + Thiamin diphosphate <=> 2-(alpha-Hydroxyethyl)thiamine diphosphate + CO2 (R00014, EC 1.2.4.1). Catalysed by pyruvate dehydrogenase E1 component subunit alpha: pdhA (INV104_10050); pyruvate dehydrogenase E1 component subunit beta: pdhB (INV104_10040).
2. 2-(alpha-Hydroxyethyl)thiamine diphosphate + Enzyme N6-(lipoyl)lysine <=> [Dihydrolipoyllysine-residue acetyltransferase] S-acetyldihydrolipoyllysine + Thiamin diphosphate (R03270, EC 1.2.4.1). Catalysed by pyruvate dehydrogenase E1 component subunit alpha: pdhA; pyruvate dehydrogenase E1 component subunit beta: pdhB.
3. [Dihydrolipoyllysine-residue acetyltransferase] S-acetyldihydrolipoyllysine => Acetyl-CoA + Enzyme N6-(dihydrolipoyl)lysine. Acetyl-CoA + Enzyme N6-(dihydrolipoyl)lysine <=> CoA + [Dihydrolipoyllysine-residue acetyltransferase] S-acetyldihydrolipoyllysine (R02569, EC 2.3.1.12). Catalysed by pyruvate dehydrogenase E2 component (dihydrolipoyllysine-residue acetyltransferase): acoC (INV104_10030).
  Alternative to steps 1-3: Pyruvate => Acetyl-CoA. Pyruvate + CoA + NAD+ <=> Acetyl-CoA + CO2 + NADH + H+ (R00209, EC 1.2.1.104). Catalysed by pyruvate dehydrogenase E1 component subunit alpha: pdhA; pyruvate dehydrogenase E1 component subunit beta: pdhB; dihydrolipoyl dehydrogenase: acoL (INV104_10020); pyruvate dehydrogenase E2 component (dihydrolipoyllysine-residue acetyltransferase): acoC.
4. Enzyme N6-(dihydrolipoyl)lysine <=> Enzyme N6-(lipoyl)lysine. Enzyme N6-(dihydrolipoyl)lysine + NAD+ <=> Enzyme N6-(lipoyl)lysine + NADH + H+ (R07618, EC 1.8.1.4). Catalysed by dihydrolipoyl dehydrogenase: acoL.

[Further reactions]
  Dihydrolipoylprotein <=> Lipoylprotein. Dihydrolipoylprotein + NAD+ <=> Lipoylprotein + NADH + H+ (R03815, EC 1.8.1.4). Catalysed by dihydrolipoyl dehydrogenase: acoL.
  (R)-Lipoate => Lipoyl-AMP. ATP + (R)-Lipoate <=> Diphosphate + Lipoyl-AMP (R07770, EC 6.3.1.20). Catalysed by lipoate---protein ligase: INV104_10010.
  Octanoic acid => [Lipoyl-carrier protein E2]-N6-octanoyl-L-lysine. ATP + Octanoic acid + Lipoyl-carrier protein E2 <=> [Lipoyl-carrier protein E2]-N6-octanoyl-L-lysine + AMP + Diphosphate (R12429, EC 6.3.1.20). Catalysed by lipoate---protein ligase: INV104_10010.
  (R)-Lipoate => Lipoylprotein. ATP + (R)-Lipoate + Glycine cleavage system H <=> Lipoylprotein + AMP + Diphosphate (R12433, EC 6.3.1.20). Catalysed by lipoate---protein ligase: INV104_10010.
  Dihydrolipoate => Dihydrolipoyl-AMP. ATP + Dihydrolipoate <=> Dihydrolipoyl-AMP + Diphosphate (R12434). Catalysed by lipoate---protein ligase: INV104_10010.
  (R)-Lipoate => Enzyme N6-(lipoyl)lysine. ATP + (R)-Lipoate + Lipoyl-carrier protein E2 <=> Enzyme N6-(lipoyl)lysine + AMP + Diphosphate (R12449, EC 6.3.1.20). Catalysed by lipoate---protein ligase: INV104_10010.

[Compounds on the reference map, across all species]
CO2; Ammonia; Pyruvate; Acetyl-CoA; 2-Oxoglutarate; Glycine; Thiamin diphosphate; Succinyl-CoA; Tetrahydrofolate; 3-Methyl-2-oxobutanoic acid; 5,10-Methylenetetrahydrofolate; 4-Methyl-2-oxopentanoate; 2-Oxoadipate; Glutaryl-CoA; 2-Methylpropanoyl-CoA; (S)-3-Methyl-2-oxopentanoic acid; [Protein]-S8-aminomethyldihydrolipoyllysine; Octanoyl-CoA; Lipoylprotein; Dihydrolipoate; 3-Methylbutanoyl-CoA; Dihydrolipoylprotein; 2-(alpha-Hydroxyethyl)thiamine diphosphate; 3-Carboxy-1-hydroxypropyl-ThPP; Octanoyl-[acp]; [Dihydrolipoyllysine-residue succinyltransferase] S-glutaryldihydrolipoyllysine; Octanoic acid; Enzyme N6-(lipoyl)lysine; Enzyme N6-(dihydrolipoyl)lysine; 3-Methyl-1-hydroxybutyl-ThPP; [Dihydrolipoyllysine-residue (2-methylpropanoyl)transferase] S-(3-methylbutanoyl)dihydrolipoyllysine; 2-Methyl-1-hydroxypropyl-ThPP; [Dihydrolipoyllysine-residue (2-methylpropanoyl)transferase] S-(2-methylpropanoyl)dihydrolipoyllysine; 2-Methyl-1-hydroxybutyl-ThPP; [Dihydrolipoyllysine-residue (2-methylpropanoyl)transferase] S-(2-methylbutanoyl)dihydrolipoyllysine; (S)-2-Methylbutanoyl-CoA; Lipoyl-AMP; (R)-Lipoate; [Dihydrolipoyllysine-residue succinyltransferase] S-succinyldihydrolipoyllysine; [Dihydrolipoyllysine-residue acetyltransferase] S-acetyldihydrolipoyllysine; [Glycine cleavage system H]-N6-octanoyl-L-lysine; [Lipoyl-carrier protein E2]-N6-octanoyl-L-lysine; Dihydrolipoyl-AMP; 4-Carboxy-1-hydroxybutyryl-ThPP

[Modules complete in this genome]
  Pyruvate oxidation, pyruvate => acetyl-CoA (M00307)

[Related pathways]
  Citrate cycle (TCA cycle); Fatty acid biosynthesis; Glycine, serine and threonine metabolism; Valine, leucine and isoleucine degradation; Pyruvate metabolism
